One subsystem of SRR9220133.asm1 (Gibbons-Lab/2021_microbiome_course_data), a genome-scale metabolic model of an organism or community that the file does not name: 4 reactions and 6 genes.
The model file names no subsystems; reactions are grouped by the subsystem or pathway that their identifiers have in BiGG, VMH, KEGG or MetaCyc, so a group may be only a fragment of its pathway.

1. Selenate adenylyltransferase, EC 2.7.7.4
   ATP + H+ + Selenate => Adenylylselenate + Diphosphate  (cytosol)
   Genes: k141_44_93 or (k141_44_94 and k141_44_95)
   MetaNetX MNXR104310

2. Adenylyl-selenate kinase, EC 2.7.1.25
   Adenylylselenate + ATP => 3'-Phosphoadenylylselenate + ADP + H+  (cytosol)
   Genes: k141_44_93 or (k141_44_94 and k141_44_95)
   MetaNetX MNXR95491

3. O3-Acetyl-L-serine acetate-lyase (adding hydrogen sulfide), cytosol, EC 2.5.1.47
   O-Acetyl-L-serine + Selenide => Acetate + Selenocysteine  (cytosol)
   Genes: k141_82_141 or k141_82_147
   KEGG R03601; MetaNetX MNXR95414

4. Selenocysteine lyase (nadph)
   NADPH + Selenocysteine => L-Alanine + NADP+ + Selenide  (cytosol)
   Genes: k141_68_36
   MetaNetX MNXR104313

Subsystem: Selenoamino acid metabolism